A KEGG organism pathway
Organism: Alteromonas mediterranea DE1 (Prokaryotes > Bacteria > other Gammaproteobacteria > Alteromonas)
Projected from a reference pathway through KEGG orthologs, so not all of it need apply to this organism.

[Interactions and regulation (reference wiring, genes placed by orthology)]
* Orthophosphate is linked to amad1_03560 [phoR] (relation type not given).
* amad1_03560 [phoR] activates amad1_03555 [phoB] by phosphorylation.
* amad1_03555 [phoB] induces expression of amad1_13945 [ALP].
* Magnesium cation is linked to amad1_07310 [phoQ] (relation type not given).
* amad1_07310 [phoQ] activates amad1_07315 [phoP] by phosphorylation.
* Polymyxin B is linked to amad1_07310 [phoQ] (relation type not given).
* Potassium cation is linked to envZ (relation type not given).
* envZ activates ompR by phosphorylation.
* amad1_16520 [uhpB] activates amad1_16615 [uhpA] by phosphorylation.
* amad1_02430 [cpxA] activates amad1_02425 [cpxR] by phosphorylation.
* amad1_05485 [csrA]/amad1_14645 [csrA] induces expression of amad1_02210 [barA].
* amad1_02210 [barA] activates amad1_10980 [uvrY] by phosphorylation.
* Copper is linked to amad1_01390 [cusS] (relation type not given).
* amad1_01390 [cusS] activates amad1_01395 [cusR] by phosphorylation.
* amad1_01395 [cusR] induces expression of amad1_01405 [cusC], amad1_01410 [cusB] and amad1_01415 [cusA].
* Ubiquinone/Menaquinone/2-Demethylmenaquinone inhibits amad1_15705 [arcB].
* amad1_15705 [arcB] activates amad1_01340 [arcA] by phosphorylation.

[Genes]
* amad1_03560: phosphate regulon sensor protein PhoR [K07636; EC 2.7.13.3]
* amad1_03555: putative DNA-binding response regulator PhoB [K07657]
* amad1_13945: alkaline phosphatase [K01077; EC 3.1.3.1]
* amad1_18005: Phosphodiesterase/alkaline phosphatase
* [EC:3.1.3.1]
* amad1_03565: putative phosphate ABC transporter [K02040]
* amad1_07310: sensor histidine kinase [K07637; EC 2.7.13.3]
* amad1_07315: response regulator in two-component regulatory system with PhoQ [K07660]
* envZ (amad1_19500): osmolarity sensor protein [K07638; EC 2.7.13.3]
* ompR (amad1_19490): osmolarity response regulator [K07659]
* amad1_02430: putative sensor histidine kinase protein [K07640; EC 2.7.13.3]
* amad1_02425: transcriptional regulatory protein CpxR [K07662]
* amad1_01390: sensory histidine kinase in two-component region [K07644; EC 2.7.13.3]
* amad1_01395: two component response regulator transcriptional regulator [K07665]
* amad1_01405: putative cation efflux protein [K07796]
* amad1_01410: putative cation efflux system protein [K07798]
* amad1_01415: cation efflux system protein CusA [K07787]
* amad1_08000: transthyretin [K07127; EC 3.5.2.17]
* amad1_11720: TMAO/DMSO reductase [K07147; EC 1.8.-.-]
* amad1_11725: Ferric reductase-like transmembrane protein [K17247]
* amad1_06225: Transcriptional activator [K02403]
* amad1_06220: Transcriptional activator [K02402]
* amad1_05105: flagellin-like protein [K02406]
* amad1_05110: flagellin-like protein [K02406]
* amad1_05115: flagellin-like protein [K02406]
* amad1_05120: flagellin-like protein [K02406]
* amad1_05255: flagellin-like protein [K02406]
* amad1_17865: putative flagellin [K02406]
* fliA (amad1_05365): flagellar biosynthesis sigma factor [K02405]
* amad1_13305: flagellar motor protein PomA [K02556]
* amad1_15705: aerobic respiration control sensor protein ArcB [K07648; EC 2.7.13.3]
* amad1_01340: two-component response regulator [K07773]
* amad1_19900: cytochrome oxidase assembly [K02259; EC 1.17.99.9]
* amad1_00010: chromosomal replication initiator protein dnaA [K02313]
* amad1_18455: putative sensor histidine kinase [K14980; EC 2.7.13.3]
* amad1_02335: malate dehydrogenase [K00027; EC 1.1.1.38]
* amad1_04605: sodium ABC exporter ATP-binding protein [K09697; EC 7.2.2.4]
* amad1_04610: Na+ efflux pump ABC transporter permease [K09696]
* amad1_04995: putative LuxR-family transcriptional regulator [K07684]
* amad1_16520: sensor histidine kinase [K07675; EC 2.7.13.3]
* amad1_16615: response regulator (activator) in two-component regulatory system wtih UhpB [K07686]
* amad1_02210: sensor protein BarA [K07678; EC 2.7.13.3]
* amad1_10980: two component LuxR family transcriptional regulator [K07689]
* amad1_05485: carbon storage regulator [K03563]
* amad1_14645: carbon storage regulator CsrA [K03563]
* amad1_19180: beta-lactamase [K01467; EC 3.5.2.6]

This pathway is Two-component system - Alteromonas mediterranea DE1.
KEGG pathway amaa02020
Class: Environmental Information Processing > Signal transduction
